Transport in Acidaminococcus intestini RyC MR95
Subsystem of EMBL GEMs Acidaminococcus intestini RyC MR95, a genome-scale metabolic model of Acidaminococcus intestini RyC MR95. It holds 76 reactions and 76 genes.
The model file names no subsystems; reactions are grouped by the subsystem or pathway that their identifiers have in BiGG, VMH, KEGG or MetaCyc, so a group may be only a fragment of its pathway.

1. 2 Phosphoglycolate transport inout via proton symport (2PGLYCt6)
   H+ [extracellular space] + 2-Phosphoglycolate [extracellular space] <-> 2-Phosphoglycolate [cytosol] + H+ [cytosol]

2. 6 Phospho D gluconate transport inout via proton symport (6PGCt6)
   H+ [extracellular space] + 6-Phospho-D-gluconate [extracellular space] <-> 6-Phospho-D-gluconate [cytosol] + H+ [cytosol]

3. N-Acetyl-D-glucosamine transport via PEP:Pyr PTS (ACGApts)
   Phosphoenolpyruvate [cytosol] + N-Acetyl-D-glucosamine [extracellular space] -> N-Acetyl-D-glucosamine 6-phosphate [cytosol] + Pyruvate [cytosol]
   Genes: ptsP [WP_009015648_1] and NQ562_RS06720 [WP_009015649_1] and NQ562_RS01840 [WP_014128124_1]

4. Acetoin transport via ABC system (ACTNabc)
   ATP [cytosol] + H2O [cytosol] + R Acetoin [extracellular space] -> ADP [cytosol] + H+ [cytosol] + Phosphate [cytosol] + R Acetoin [cytosol]

5. Adenosine transport in via proton symport (ADNt2)
   Adenosine [extracellular space] + H+ [extracellular space] -> Adenosine [cytosol] + H+ [cytosol]

6. L-alanine transport via ABC system (ALAabc)
   ATP [cytosol] + H2O [cytosol] + L-Alanine [extracellular space] -> ADP [cytosol] + L-Alanine [cytosol] + H+ [cytosol] + Phosphate [cytosol]
   Genes: WP_009015715.1 and WP_009015717.1 and NQ562_RS00225 [WP_009015718_1] and NQ562_RS00230 [WP_009015719_1] and NQ562_RS00235 [WP_009015720_1]

7. L asparagine reversible transport via proton symport (ASNt2r)
   L-Asparagine [extracellular space] + H+ [extracellular space] <-> L-Asparagine [cytosol] + H+ [cytosol]

8. L aspartate reversible transport via proton symport (ASPt2r)
   L-Aspartate [extracellular space] + H+ [extracellular space] <-> L-Aspartate [cytosol] + H+ [cytosol]
   Genes: NQ562_RS04645 [WP_009015817_1]

9. Cadmium transport out via ABC system (CD2abc1), EC 3.6.3.46
   ATP [cytosol] + Cadmium [cytosol] + H2O [cytosol] -> ADP [cytosol] + H+ [cytosol] + Phosphate [cytosol] + Cadmium [extracellular space]
   Genes: NQ562_RS05010 [WP_009015450_1] or WP_009016252.1

10. Oligo-cellulose (6) transport via ABC system (CEL6abc)
   ATP [cytosol] + H2O [cytosol] + Cellulose (n=6 repeating units) [extracellular space] -> ADP [cytosol] + H+ [cytosol] + Phosphate [cytosol] + Cellulose (n=6 repeating units) [cytosol]

11. Citrulline reversible transport via proton symport (CITRt2r)
   H+ [extracellular space] + L-Citrulline [extracellular space] <-> L-Citrulline [cytosol] + H+ [cytosol]

12. Citrate transport in via Ni complex (CITt12)
   Citrate [extracellular space] + H+ [extracellular space] + Nickel [extracellular space] -> Citrate [cytosol] + H+ [cytosol] + Nickel [cytosol]

13. Citrate transport in via Ca complex (CITt14)
   Calcium [extracellular space] + Citrate [extracellular space] + H+ [extracellular space] -> Calcium [cytosol] + Citrate [cytosol] + H+ [cytosol]
   Genes: NQ562_RS00180 [WP_009015710_1]

14. Cobalt transport via ABC system (COabc)
   ATP [cytosol] + H2O [cytosol] + Co2+ [extracellular space] -> ADP [cytosol] + Co2+ [cytosol] + H+ [cytosol] + Phosphate [cytosol]
   Genes: NQ562_RS02045 [WP_009015555_1] and WP_014128146.1 and NQ562_RS02055 [WP_014128147_1]

15. Cytosine transport in via proton symport (CSNt2)
   Cytosine [extracellular space] + H+ [extracellular space] -> Cytosine [cytosol] + H+ [cytosol]
   Genes: cytX [WP_009015464_1]

16. Cytidine transport in via proton symport (CYTDt2)
   Cytidine [extracellular space] + H+ [extracellular space] -> Cytidine [cytosol] + H+ [cytosol]

17. Diacetyl transport out via proton antiport (DACTt3)
   H+ [extracellular space] + Diacetyl [cytosol] -> H+ [cytosol] + Diacetyl [extracellular space]

18. D-alanine transport via proton symport (DALAt2r)
   D-Alanine [extracellular space] + H+ [extracellular space] <-> D-Alanine [cytosol] + H+ [cytosol]
   Genes: NQ562_RS10475 [WP_009015329_1] or WP_009015457.1 or NQ562_RS09060 [WP_016460004_1]

19. Dodecanoate transport via proton symport (DDCAt2pp)
   Dodecanoate (n-C12:0) [periplasm] + H+ [periplasm] -> Dodecanoate (n-C12:0) [cytosol] + H+ [cytosol]

20. D-serine transport via proton symport (DSERt2)
   H+ [extracellular space] + D-Serine [extracellular space] <-> H+ [cytosol] + D-Serine [cytosol]
   Genes: WP_009015457.1

21. Iron (II) transport via ABC system (FE2abc)
   ATP [cytosol] + H2O [cytosol] + Fe2+ [extracellular space] -> ADP [cytosol] + Fe2+ [cytosol] + H+ [cytosol] + Phosphate [cytosol]
   Genes: NQ562_RS10635 [WP_009015027_1] or feoB [WP_009015452_1] or obgE [WP_009016023_1] or (feoB [WP_009014883_1] and NQ562_RS02340 [WP_014128177_1])

22. D-fructose transport via PEP:Pyr PTS (FRUpts)
   Phosphoenolpyruvate [cytosol] + D-Fructose [extracellular space] -> D-Fructose 1-phosphate [cytosol] + Pyruvate [cytosol]
   Genes: NQ562_RS04930 [WP_014128647_1] or (ptsP [WP_009015648_1] and NQ562_RS06720 [WP_009015649_1] and NQ562_RS04930 [WP_014128647_1])

23. Fumarate reversible transport via symport (FUMt2r)
   Fumarate [extracellular space] + H+ [extracellular space] <-> Fumarate [cytosol] + H+ [cytosol]
   Genes: NQ562_RS05085 [WP_009015434_1]

24. Glucose 1 phosphate transport via phosphate antiport (G1Pt6_2)
   2 Phosphate [cytosol] + D-Glucose 1-phosphate [extracellular space] -> D-Glucose 1-phosphate [cytosol] + 2 Phosphate [extracellular space]

25. Galactarate transport in via proton symport (GALCTRt2)
   H+ [extracellular space] + D Galactarate [extracellular space] -> H+ [cytosol] + D Galactarate [cytosol]

26. D galactose transport in via proton symport (GALt2)
   D-Galactose [extracellular space] + H+ [extracellular space] -> D-Galactose [cytosol] + H+ [cytosol]

27. D-glucosamine transport via PEP:Pyr PTS (GAMpts)
   Phosphoenolpyruvate [cytosol] + D-Glucosamine [extracellular space] -> D-Glucosamine 6-phosphate [cytosol] + Pyruvate [cytosol]
   Genes: ptsP [WP_009015648_1] and NQ562_RS06720 [WP_009015649_1] and NQ562_RS01840 [WP_014128124_1]

28. D-gluconate transport via proton symport, reversible (GLCNt2r)
   D-Gluconate [extracellular space] + H+ [extracellular space] <-> D-Gluconate [cytosol] + H+ [cytosol]
   Genes: NQ562_RS10620 [WP_009015030_1] or NQ562_RS04235 [WP_009015225_1] or WP_009015993.1

29. D-glucose transport via PEP:Pyr PTS (GLCpts)
   Phosphoenolpyruvate [cytosol] + D-Glucose [extracellular space] -> D-Glucose 6-phosphate [cytosol] + Pyruvate [cytosol]
   Genes: NQ562_RS01840 [WP_014128124_1] or (ptsP [WP_009015648_1] and NQ562_RS06720 [WP_009015649_1] and NQ562_RS01840 [WP_014128124_1])

30. D-glucuronate transport via proton symport, reversible (GLCURt2r)
   D-Glucuronate [extracellular space] + H+ [extracellular space] <-> D-Glucuronate [cytosol] + H+ [cytosol]

31. L glutamate transport via proton symport  reversible (GLUt2r)
   L-Glutamate [extracellular space] + H+ [extracellular space] <-> L-Glutamate [cytosol] + H+ [cytosol]
   Genes: gltS [WP_009014792_1] or NQ562_RS05085 [WP_009015434_1] or NQ562_RS04645 [WP_009015817_1]

32. Na+/glutamate symport (GLUt4)
   L-Glutamate [extracellular space] + Sodium [extracellular space] -> L-Glutamate [cytosol] + Sodium [cytosol]
   Genes: NQ562_RS05980 [WP_009015284_1] or NQ562_RS09575 [WP_009015425_1] or NQ562_RS05085 [WP_009015434_1] or NQ562_RS04645 [WP_009015817_1]

33. Glycine betaine transport via proton symport, reversible (GLYBt2r)
   Glycine betaine [extracellular space] + H+ [extracellular space] <-> Glycine betaine [cytosol] + H+ [cytosol]
   Genes: NQ562_RS08710 [WP_009014595_1] or NQ562_RS00920 [WP_009016140_1]

34. Hexadecanoate transport via proton symport (HDCAt2pp)
   H+ [periplasm] + Hexadecanoate (n-C16:0) [periplasm] -> H+ [cytosol] + Hexadecanoate (n-C16:0) [cytosol]

35. Indoleacetaldehyde transport  extracellular (ID3ACALDt)
   Indole 3 acetaldehyde [cytosol] <-> Indole 3 acetaldehyde [extracellular space]

36. L-isoleucine transport via ABC system (ILEabc)
   ATP [cytosol] + H2O [cytosol] + L-Isoleucine [extracellular space] -> ADP [cytosol] + H+ [cytosol] + L-Isoleucine [cytosol] + Phosphate [cytosol]
   Genes: WP_009015715.1 and WP_009015717.1 and NQ562_RS00225 [WP_009015718_1] and NQ562_RS00230 [WP_009015719_1] and NQ562_RS00235 [WP_009015720_1]

37. L isoleucine reversible transport via proton symport (ILEt2r)
   H+ [extracellular space] + L-Isoleucine [extracellular space] <-> H+ [cytosol] + L-Isoleucine [cytosol]
   Genes: brnQ [WP_009015308_1] or (NQ562_RS06135 [WP_009016100_1] and NQ562_RS06140 [WP_009016101_1])

38. L-leucine transport via ABC system (LEUabc)
   ATP [cytosol] + H2O [cytosol] + L-Leucine [extracellular space] -> ADP [cytosol] + H+ [cytosol] + L-Leucine [cytosol] + Phosphate [cytosol]
   Genes: WP_009015715.1 and WP_009015717.1 and NQ562_RS00225 [WP_009015718_1] and NQ562_RS00230 [WP_009015719_1] and NQ562_RS00235 [WP_009015720_1]

39. L leucine reversible transport via proton symport (LEUt2r)
   H+ [extracellular space] + L-Leucine [extracellular space] <-> H+ [cytosol] + L-Leucine [cytosol]
   Genes: brnQ [WP_009015308_1] or (NQ562_RS06135 [WP_009016100_1] and NQ562_RS06140 [WP_009016101_1])

40. Malate HNa lactate antiporter (MALt10)
   L-Lactate [cytosol] + Sodium [cytosol] + 2 H+ [extracellular space] + L-Malate [extracellular space] -> 2 H+ [cytosol] + L-Malate [cytosol] + L-Lactate [extracellular space] + Sodium [extracellular space]
   Genes: NQ562_RS02645 [WP_009014849_1]

41. L malate reversible transport via proton symport (MALt2r)
   H+ [extracellular space] + L-Malate [extracellular space] <-> H+ [cytosol] + L-Malate [cytosol]
   Genes: NQ562_RS05085 [WP_009015434_1]

42. Namalate symporter (MALt4)
   L-Malate [extracellular space] + Sodium [extracellular space] -> L-Malate [cytosol] + Sodium [cytosol]
   Genes: NQ562_RS06000 [WP_014128440_1]

43. Na+/malate symporter (MALt5)
   L-Malate [extracellular space] + Sodium [extracellular space] -> L-Malate [periplasm] + Sodium [periplasm]

44. MAN6P transport inout via proton symport (MAN6Pt6)
   H+ [extracellular space] + D-Mannose 6-phosphate [extracellular space] <-> H+ [cytosol] + D-Mannose 6-phosphate [cytosol]

45. L-methionine transport via ABC system (METabc)
   ATP [cytosol] + H2O [cytosol] + L-Methionine [extracellular space] -> ADP [cytosol] + H+ [cytosol] + L-Methionine [cytosol] + Phosphate [cytosol]
   Genes: (NQ562_RS06990 [WP_009014783_1] and NQ562_RS07110 [WP_014128335_1] and NQ562_RS06995 [WP_026385749_1]) or (NQ562_RS09555 [WP_009015421_1] and NQ562_RS07650 [WP_021736389_1] and NQ562_RS06995 [WP_026385749_1]) or (NQ562_RS04345 [WP_009015203_1] and NQ562_RS04340 [WP_009015204_1] and NQ562_RS04335 [WP_009015205_1] and WP_009015206.1)

46. Magnesium transport in/out via permease (no H+) (MGt5)
   Magnesium [extracellular space] -> Magnesium [cytosol]
   Genes: mgtE [WP_009015354_1] or WP_014128764.1

47. Manganese transport in via proton symport (MNt2)
   H+ [extracellular space] + Mn2+ [extracellular space] -> H+ [cytosol] + Mn2+ [cytosol]
   Genes: WP_014129120.1

48. Methanesulfonate transport via ABC system (MSO3abc)
   ATP [cytosol] + H2O [cytosol] + Methanesulfonate [extracellular space] -> ADP [cytosol] + H+ [cytosol] + Methanesulfonate [cytosol] + Phosphate [cytosol]
   Genes: NQ562_RS05885 [WP_009015265_1] and NQ562_RS05890 [WP_009015266_1] and NQ562_RS05895 [WP_014128451_1]

49. Sodium proton antiporter (H:NA is 2) (NAt3_2)
   Sodium [cytosol] + 2 H+ [extracellular space] -> 2 H+ [cytosol] + Sodium [extracellular space]
   Genes: WP_014128084.1

50. O-antigen unit (O5) translocase (OAO5t3pp)
   H+ [periplasm] + Undecaprenyl diphosphate galactose-rhamnose-mannose-abequose-acetyl [cytosol] -> H+ [cytosol] + Undecaprenyl diphosphate galactose-rhamnose-mannose-abequose-acetyl [periplasm]

51. O-antigen unit (O5) translocase (OAO5t3ex)
   Undecaprenyl diphosphate galactose-rhamnose-mannose-abequose-acetyl [periplasm] -> Undecaprenyl diphosphate galactose-rhamnose-mannose-abequose-acetyl [extracellular space]

52. Octadecanoate transport via proton symport (OCDCAt2pp)
   H+ [periplasm] + Octadecanoate (n-C18:0) [periplasm] -> H+ [cytosol] + Octadecanoate (n-C18:0) [cytosol]

53. Octadecenoate transport via proton symport (OCDCEAt2pp)
   H+ [periplasm] + Octadecenoate (n-C18:1) [periplasm] -> H+ [cytosol] + Octadecenoate (n-C18:1) [cytosol]

54. Phosphate transport via ABC system (PIabc), EC 3.6.3.27
   ATP [cytosol] + H2O [cytosol] + Phosphate [extracellular space] -> ADP [cytosol] + H+ [cytosol] + 2 Phosphate [cytosol]
   Genes: pstB [WP_009016103_1]

55. Phosphate transport in/out via three Na+ symporter (PIt7)
   3 Sodium [extracellular space] + Phosphate [extracellular space] -> 3 Sodium [cytosol] + Phosphate [cytosol]
   Genes: WP_009015119.1

56. Putrescine transport via ABC system (PTRCabc), EC 3.6.3.31
   ATP [cytosol] + H2O [cytosol] + Putrescine [extracellular space] -> ADP [cytosol] + H+ [cytosol] + Phosphate [cytosol] + Putrescine [cytosol]
   Genes: NQ562_RS02920 [WP_009016247_1] and NQ562_RS02910 [WP_009016248_1] and NQ562_RS02915 [WP_014128219_1] and NQ562_RS02925 [WP_014128220_1]

57. Agmatine/putrescine antiporter (periplasm) (AGMPTRCtpp)
   Putrescine [cytosol] + Agmatine [periplasm] <-> Agmatine [cytosol] + Putrescine [periplasm]
   Genes: NQ562_RS10825 [WP_009014992_1]

58. Riboflavin transport in via proton symport (RIBFLVt2)
   H+ [extracellular space] + Riboflavin [extracellular space] -> H+ [cytosol] + Riboflavin [cytosol]
   Genes: NQ562_RS04950 [WP_009015462_1]

59. Ferredoxin:NAD oxidoreductase ( 2 protons traslocation) (RNF)
   3 H+ [cytosol] + Nicotinamide adenine dinucleotide [cytosol] + Ferredoxin (reduced form 4:2) [cytosol] -> Nicotinamide adenine dinucleotide - reduced [cytosol] + 2 H+ [extracellular space] + Ferredoxin (oxidized form 4:2) [cytosol]
   Genes: WP_009015074.1 and NQ562_RS00545 [WP_009015075_1] and NQ562_RS00540 [WP_009015076_1] and NQ562_RS00530 [WP_009015078_1] and NQ562_RS00525 [WP_009015079_1] and rsxE [WP_014128056_1]

60. Spermidine transport via ABC system (SPMDabc), EC 3.6.3.31
   ATP [cytosol] + H2O [cytosol] + Spermidine [extracellular space] -> ADP [cytosol] + H+ [cytosol] + Phosphate [cytosol] + Spermidine [cytosol]
   Genes: NQ562_RS02920 [WP_009016247_1] and NQ562_RS02910 [WP_009016248_1] and NQ562_RS02915 [WP_014128219_1] and NQ562_RS02925 [WP_014128220_1]

61. Sulfur diffusion (St)
   Sulfur [extracellular space] <-> Sulfur [cytosol]
   Genes: none (spontaneous)

62. Sucrose transport via PEP:Pyr PTS (SUCpts)
   Phosphoenolpyruvate [cytosol] + Sucrose [extracellular space] -> Pyruvate [cytosol] + Sucrose 6-phosphate [cytosol]
   Genes: NQ562_RS10070 [WP_009015356_1] and ptsP [WP_009015648_1] and NQ562_RS06720 [WP_009015649_1]

63. Tartrate/succinate antiporter (TARTRt7)
   Succinate [cytosol] + L-tartrate [extracellular space] <-> L-tartrate [cytosol] + Succinate [extracellular space]

64. Thymine transport inout via proton symport (THMt6)
   H+ [extracellular space] + Thymine [extracellular space] <-> H+ [cytosol] + Thymine [cytosol]

65. Tetradecanoate transport via proton symport (TTDCAt2pp)
   H+ [periplasm] + Tetradecanoate (n-C14:0) [periplasm] -> H+ [cytosol] + Tetradecanoate (n-C14:0) [cytosol]

66. Uracil transport in via proton symport (URAt2)
   H+ [extracellular space] + Uracil [extracellular space] -> H+ [cytosol] + Uracil [cytosol]
   Genes: uraA [WP_009016356_1]

67. L-valine transport via ABC system (VALabc)
   ATP [cytosol] + H2O [cytosol] + L-Valine [extracellular space] -> ADP [cytosol] + H+ [cytosol] + Phosphate [cytosol] + L-Valine [cytosol]
   Genes: WP_009015715.1 and WP_009015717.1 and NQ562_RS00225 [WP_009015718_1] and NQ562_RS00230 [WP_009015719_1] and NQ562_RS00235 [WP_009015720_1]

68. L valine reversible transport via proton symport (VALt2r)
   H+ [extracellular space] + L-Valine [extracellular space] <-> H+ [cytosol] + L-Valine [cytosol]
   Genes: brnQ [WP_009015308_1] or (NQ562_RS06135 [WP_009016100_1] and NQ562_RS06140 [WP_009016101_1])

69. Xanthine transport in via proton symport (XANt2)
   H+ [extracellular space] + Xanthine [extracellular space] -> H+ [cytosol] + Xanthine [cytosol]
   Genes: NQ562_RS10830 [WP_009014991_1]

70. Zinc transport via ABC system (ZNabc), EC 3.6.3.5
   ATP [cytosol] + H2O [cytosol] + Zinc [extracellular space] -> ADP [cytosol] + H+ [cytosol] + Phosphate [cytosol] + Zinc [cytosol]
   Genes: NQ562_RS00150 [WP_009015704_1] and NQ562_RS00155 [WP_009015705_1] and NQ562_RS00160 [WP_009015706_1]

71. Copper transport via ABC system (Cuabc), EC 3.6.3.4
   ATP [cytosol] + H2O [cytosol] + Cu2+ [extracellular space] -> ADP [cytosol] + Cu2+ [cytosol] + H+ [cytosol] + Phosphate [cytosol]
   Genes: WP_009016252.1

72. Copper export via ATPase (Cut1), EC 3.6.3.4
   ATP [cytosol] + Cu2+ [cytosol] + H2O [cytosol] -> ADP [cytosol] + H+ [cytosol] + Phosphate [cytosol] + Cu2+ [extracellular space]
   Genes: WP_009016252.1 or NQ562_RS07415 [WP_014128309_1]

73. Formate transport in via proton symport (FORt2)
   Formate [extracellular space] + H+ [extracellular space] -> Formate [cytosol] + H+ [cytosol]
   Genes: NQ562_RS00880 [WP_009016038_1]

74. Formate transport via diffusion (FORti)
   Formate [cytosol] -> Formate [extracellular space]
   Genes: NQ562_RS00880 [WP_009016038_1]

75. Nitrite transport in via proton symport, reversible (NO2t2r)
   H+ [extracellular space] + Nitrite [extracellular space] <-> H+ [cytosol] + Nitrite [cytosol]
   Genes: NQ562_RS00880 [WP_009016038_1]

76. Nitrite transport out via proton antiport (NO2t3)
   Nitrite [cytosol] + H+ [extracellular space] -> H+ [cytosol] + Nitrite [extracellular space]
   Genes: NQ562_RS00880 [WP_009016038_1]

Genes: ptsP, NQ562_RS06720, NQ562_RS01840, NQ562_RS10825, WP_009015715.1, WP_009015717.1, NQ562_RS00225, NQ562_RS00230, NQ562_RS00235, NQ562_RS04645, NQ562_RS05010, WP_009016252.1, NQ562_RS00180, NQ562_RS02045, WP_014128146.1, NQ562_RS02055, cytX, NQ562_RS07415, NQ562_RS10475, WP_009015457.1, NQ562_RS09060, NQ562_RS10635, feoB, obgE, NQ562_RS02340, NQ562_RS00880, NQ562_RS04930, NQ562_RS05085, NQ562_RS10620, NQ562_RS04235, WP_009015993.1, gltS, NQ562_RS05980, NQ562_RS09575, NQ562_RS08710, NQ562_RS00920, brnQ, NQ562_RS06135, NQ562_RS06140, NQ562_RS02645, NQ562_RS06000, NQ562_RS06990, NQ562_RS07110, NQ562_RS06995, NQ562_RS09555, NQ562_RS07650, NQ562_RS04345, NQ562_RS04340, NQ562_RS04335, WP_009015206.1, mgtE, WP_014128764.1, WP_014129120.1, NQ562_RS05885, NQ562_RS05890, NQ562_RS05895, WP_014128084.1, pstB, WP_009015119.1, NQ562_RS02920, NQ562_RS02910, NQ562_RS02915, NQ562_RS02925, NQ562_RS04950, WP_009015074.1, NQ562_RS00545, NQ562_RS00540, NQ562_RS00530, NQ562_RS00525, rsxE, NQ562_RS10070, uraA, NQ562_RS10830, NQ562_RS00150, NQ562_RS00155, NQ562_RS00160